A KEGG organism pathway
Organism: Brugia malayi (filaria) (Eukaryotes > Animals > other Ecdysozoa > Nematodes)
Derived from the reference map by orthology, which does not show that the pathway is active here.
Only part of this genome's gene assignments is listed here. (part 1 of 2)

Reaction sequence 1 (genes listed for only part of it)
Step 1: Acetyl-CoA <=> Acetoacetyl-CoA. 2 Acetyl-CoA <=> CoA + Acetoacetyl-CoA (R00238, EC 2.3.1.16, 2.3.1.9). Catalysed by acetyl-CoA C-acetyltransferase: Bm13843 (BM_BM13843); acetyl-CoA acyltransferase: Bm1745 (BM_BM1745).
Step 2: Acetoacetyl-CoA + Acetyl-CoA <=> (S)-3-Hydroxy-3-methylglutaryl-CoA. (S)-3-Hydroxy-3-methylglutaryl-CoA + CoA <=> Acetyl-CoA + H2O + Acetoacetyl-CoA (R01978, EC 2.3.3.10). Catalysed by hydroxymethylglutaryl-CoA synthase: Bma-hmgs-1 (BM_BM13844).
Step 3: (S)-3-Hydroxy-3-methylglutaryl-CoA <=> (R)-Mevalonate. Reaction R02082.
Step 4: (R)-Mevalonate <=> (R)-5-Phosphomevalonate. ATP + (R)-Mevalonate <=> ADP + (R)-5-Phosphomevalonate (R02245, EC 2.7.1.36). Catalysed by mevalonate kinase: Bma-mvk-1 (BM_BM6529).
Step 5: (R)-5-Phosphomevalonate <=> (R)-5-Diphosphomevalonate. ATP + (R)-5-Phosphomevalonate <=> ADP + (R)-5-Diphosphomevalonate (R03245, EC 2.7.4.2). Catalysed by phosphomevalonate kinase: Bm17214 (BM_BM17214), Bm3767 (BM_BM3767).
Step 6: (R)-5-Diphosphomevalonate <=> Isopentenyl diphosphate. ATP + (R)-5-Diphosphomevalonate <=> ADP + Orthophosphate + Isopentenyl diphosphate + CO2 (R01121, EC 4.1.1.33). Catalysed by diphosphomevalonate decarboxylase: Bm13990 (BM_BM13990).
Step 7: Isopentenyl diphosphate <=> Dimethylallyl diphosphate (R01123, EC 5.3.3.2). Catalysed by isopentenyl-diphosphate Delta-isomerase: Bma-idi-1 (BM_BM13665).

Reaction sequence 2 (genes listed for only part of it)
Step 1: Acetyl-CoA + Oxaloacetate <=> Citrate. Citrate + CoA <=> Acetyl-CoA + H2O + Oxaloacetate (R00351, EC 2.3.3.1). Catalysed by citrate synthase: Bma-cts-1 (BM_BM13960).
Step 2: Citrate <=> cis-Aconitate. Citrate <=> cis-Aconitate + H2O (R01325, EC 4.2.1.3). Catalysed by aconitate hydratase: Bm4388 (BM_BM4388).
Step 3: cis-Aconitate <=> Isocitrate. Isocitrate <=> cis-Aconitate + H2O (R01900, EC 4.2.1.3). Catalysed by aconitate hydratase: Bm4388.
Step 4: Isocitrate <=> Glyoxylate. Reaction R00479.
Step 5: Acetyl-CoA + Glyoxylate => (S)-Malate. Reaction R00472 or R00473 then R10612.
Step 6: (S)-Malate <=> Oxaloacetate. (S)-Malate + NAD+ <=> Oxaloacetate + NADH + H+ (R00342, EC 1.1.1.37). Catalysed by malate dehydrogenase: Bma-mdh-1 (BM_BM4147); malate dehydrogenase: Bma-mdh-2 (BM_BM13855).

Reaction sequence 3 (genes listed for only part of it)
Step 1: Dimethylallyl diphosphate + Isopentenyl diphosphate <=> Geranyl diphosphate. Dimethylallyl diphosphate + Isopentenyl diphosphate <=> Diphosphate + Geranyl diphosphate (R01658, EC 2.5.1.1). Catalysed by farnesyl diphosphate synthase: Bma-fdps-1 (BM_BM5248).
Step 2: Geranyl diphosphate + Isopentenyl diphosphate <=> trans,trans-Farnesyl diphosphate. Geranyl diphosphate + Isopentenyl diphosphate <=> Diphosphate + trans,trans-Farnesyl diphosphate (R02003, EC 2.5.1.10). Catalysed by farnesyl diphosphate synthase: Bma-fdps-1.
Step 3: trans,trans-Farnesyl diphosphate + Isopentenyl diphosphate <=> Geranylgeranyl diphosphate. Reaction R02061.

Further reactions
* Cycloartenol <=> 24-Methylidenecycloartanol. Cycloartenol + S-Adenosyl-L-methionine <=> 24-Methylidenecycloartanol + S-Adenosyl-L-homocysteine (R07481, EC 2.1.1.41). Catalysed by sterol 24-C-methyltransferase: Bma-strm-1 (BM_BM4647).
* Zymosterol <=> Fecosterol. S-Adenosyl-L-methionine + Zymosterol <=> S-Adenosyl-L-homocysteine + Fecosterol (R04427, EC 2.1.1.41). Catalysed by sterol 24-C-methyltransferase: Bma-strm-1.
* OPC8-CoA <=> trans-2-Enoyl-OPC8-CoA. OPC8-CoA + FAD <=> trans-2-Enoyl-OPC8-CoA + FADH2 (R07888, EC 1.3.3.6). Catalysed by acyl-CoA oxidase: Bm4601 (BM_BM4601).
* OPC6-CoA <=> trans-2-Enoyl-OPC6-CoA. OPC6-CoA + FAD <=> trans-2-Enoyl-OPC6-CoA + FADH2 (R07892, EC 1.3.3.6). Catalysed by acyl-CoA oxidase: Bm4601.
* OPC4-CoA <=> trans-2-Enoyl-OPC4-CoA. OPC4-CoA + FAD <=> trans-2-Enoyl-OPC4-CoA + FADH2 (R07896, EC 1.3.3.6). Catalysed by acyl-CoA oxidase: Bm4601.
* 4-Coumarate <=> p-Coumaroyl-CoA. ATP + 4-Coumarate + CoA <=> AMP + Diphosphate + p-Coumaroyl-CoA (R01616, EC 6.2.1.12). Catalysed by 4-coumarate--CoA ligase: Bma-acs-12 (BM_BM3569).
* 3-Methyl-2-oxobutanoic acid <=> L-Valine. L-Valine + 2-Oxoglutarate <=> 3-Methyl-2-oxobutanoic acid + L-Glutamate (R01214, EC 2.6.1.42). Catalysed by branched-chain amino acid aminotransferase: Bma-bcat-1 (BM_BM4739).
* (S)-3-Methyl-2-oxopentanoic acid <=> L-Isoleucine. L-Isoleucine + 2-Oxoglutarate <=> (S)-3-Methyl-2-oxopentanoic acid + L-Glutamate (R02199, EC 2.6.1.42). Catalysed by branched-chain amino acid aminotransferase: Bma-bcat-1.
* L-Glutamate <=> L-Glutamyl-tRNA(Glu). tRNA(Glu) + L-Glutamate + ATP <=> L-Glutamyl-tRNA(Glu) + Diphosphate + AMP (R05578, EC 6.1.1.17). Catalysed by glutamyl-tRNA synthetase: Bma-ears-2 (BM_BM347); bifunctional glutamyl/prolyl-tRNA synthetase: Bma-pars-1.1 (BM_BM5875).
* Protoporphyrin <=> Heme. Protoporphyrin + Fe2+ <=> Heme + 2 H+ (R00310, EC 4.98.1.1). Catalysed by protoporphyrin/coproporphyrin ferrochelatase: Bma-fecl-1 (BM_BM4889).
* Glycine <=> L-Serine. 5,10-Methylenetetrahydrofolate + Glycine + H2O <=> Tetrahydrofolate + L-Serine (R00945, EC 2.1.2.1). Catalysed by glycine hydroxymethyltransferase: Bma-mel-32 (BM_BM13947).
* Glycine <=> Ammonia. Glycine + Tetrahydrofolate + NAD+ <=> 5,10-Methylenetetrahydrofolate + Ammonia + CO2 + NADH + H+ (R01221, EC 1.4.1.27). Catalysed by dihydrolipoyl dehydrogenase: Bma-dld-1 (BM_BM13832); glycine cleavage system H protein: Bm4240 (BM_BM4240).
* Riboflavin <=> FMN. ATP + Riboflavin <=> ADP + FMN (R00549, EC 2.7.1.26). Catalysed by riboflavin kinase: Bm1427 (BM_BM1427).
* FMN <=> FAD. ATP + FMN <=> Diphosphate + FAD (R00161, EC 2.7.7.2). Catalysed by FAD synthetase: Bma-flad-1 (BM_BM5400).
* 2-Methoxy-6-all-trans-polyprenyl-1,4-benzoquinol <=> 5-Methoxy-2-methyl-3-(all-trans-polyprenyl)benzene-1,4-diol. S-Adenosyl-L-methionine + 2-Methoxy-6-all-trans-polyprenyl-1,4-benzoquinol <=> S-Adenosyl-L-homocysteine + 5-Methoxy-2-methyl-3-(all-trans-polyprenyl)benzene-1,4-diol (R09737, EC 2.1.1.201). Catalysed by 2-methoxy-6-polyprenyl-1,4-benzoquinol methylase: Bma-coq-5 (BM_BM13866).
* 5-Methoxy-2-methyl-3-(all-trans-polyprenyl)benzene-1,4-diol <=> 3-Demethylubiquinol. 5-Methoxy-2-methyl-3-(all-trans-polyprenyl)benzene-1,4-diol + Reduced acceptor + Oxygen <=> 3-Demethylubiquinol + Acceptor + H2O (R12067, EC 1.14.99.60). Catalysed by 3-demethoxyubiquinol 3-hydroxylase: Bma-clk-1 (BM_BM7374).
* D-Fructose 6-phosphate <=> D-Mannose 6-phosphate. D-Mannose 6-phosphate <=> D-Fructose 6-phosphate (R00772, EC 5.3.1.8). Catalysed by mannose-6-phosphate isomerase: Bm13978 (BM_BM13978), Bm1963 (BM_BM1963).
* D-Mannose 1-phosphate <=> GDP-mannose. GTP + D-Mannose 1-phosphate <=> Diphosphate + GDP-mannose (R00885, EC 2.7.7.13). Catalysed by mannose-1-phosphate guanylyltransferase: Bm13831 (BM_BM13831), Bm6614 (BM_BM6614).
* L-Methionine <=> S-Adenosyl-L-methionine. Orthophosphate + Diphosphate + S-Adenosyl-L-methionine <=> ATP + L-Methionine + H2O (R00177, EC 2.5.1.6). Catalysed by S-adenosylmethionine synthetase: Bm13857 (BM_BM13857).
* L-Tryptophan <=> Tryptamine. L-Tryptophan <=> Tryptamine + CO2 (R00685, EC 4.1.1.105, 4.1.1.28). Catalysed by aromatic-L-amino-acid/L-tryptophan decarboxylase: Bma-basl-1 (BM_BM1969).
* Amylose <=> Starch (R02110, EC 2.4.1.18). Catalysed by 1,4-alpha-glucan branching enzyme: Bm5528 (BM_BM5528).
* Ammonia <=> L-Glutamine. ATP + L-Glutamate + Ammonia <=> ADP + Orthophosphate + L-Glutamine (R00253, EC 6.3.1.2). Catalysed by glutamine synthetase: Bm13752 (BM_BM13752).
* L-Aspartate <=> beta-Alanine. L-Aspartate <=> beta-Alanine + CO2 (R00489, EC 4.1.1.15). Catalysed by glutamate decarboxylase: Bma-unc-25 (BM_BM6391).
* dTDP-4-oxo-6-deoxy-D-glucose <=> dTDP-4-dehydro-beta-L-rhamnose (R06514, EC 5.1.3.13). Catalysed by dTDP-4-dehydrorhamnose 3,5-epimerase: Bm2207 (BM_BM2207).
* Phenylpyruvate <=> L-Phenylalanine. L-Phenylalanine + 2-Oxoglutarate <=> Phenylpyruvate + L-Glutamate (R00694, EC 2.6.1.1). Catalysed by aspartate aminotransferase, cytoplasmic: Bma-got-1.2 (BM_BM5467).
* trans,trans-Farnesyl diphosphate <=> ditrans,polycis-Polyprenyl diphosphate. trans,trans-Farnesyl diphosphate + n Isopentenyl diphosphate <=> ditrans,polycis-Polyprenyl diphosphate + n Diphosphate (R05556, EC 2.5.1.87). Catalysed by ditrans,polycis-polyprenyl diphosphate synthase: Bm5483 (BM_BM5483).
* trans,trans-Farnesyl diphosphate <=> all-trans-Decaprenyl diphosphate. trans,trans-Farnesyl diphosphate + 7 Isopentenyl diphosphate <=> all-trans-Decaprenyl diphosphate + 7 Diphosphate (R09249, EC 2.5.1.91). Catalysed by decaprenyl-diphosphate synthase subunit 1: Bma-coq-1 (BM_BM2334).
* trans,trans-Farnesyl diphosphate <=> S-Farnesyl protein. trans,trans-Farnesyl diphosphate + Protein-cysteine <=> S-Farnesyl protein + Diphosphate (R09844, EC 2.5.1.58). Catalysed by protein farnesyltransferase subunit beta: Bma-fntb-1 (BM_BM13710); protein farnesyltransferase/geranylgeranyltransferase type-1 subunit alpha: Bma-fnta-1 (BM_BM13738).
* S-Farnesyl protein <=> Protein C-terminal S-farnesyl-L-cysteine. S-Farnesyl protein + H2O <=> Protein C-terminal S-farnesyl-L-cysteine + Peptide (R09845, EC 3.4.24.84). Catalysed by STE24 endopeptidase: Bma-fce-1 (BM_BM13971); intramembrane prenyl-peptidase: Bma-fce-2 (BM_BM4212).
* Protein C-terminal S-farnesyl-L-cysteine <=> Protein C-terminal S-farnesyl-L-cysteine methyl ester. S-Adenosyl-L-methionine + Protein C-terminal S-farnesyl-L-cysteine <=> S-Adenosyl-L-homocysteine + Protein C-terminal S-farnesyl-L-cysteine methyl ester (R04496, EC 2.1.1.100). Catalysed by protein-S-isoprenylcysteine O-methyltransferase: Bm18573 (BM_BM18573).
* Acyl-carrier protein + Malonyl-CoA <=> Malonyl-[acyl-carrier protein]. Malonyl-CoA + Acyl-carrier protein <=> CoA + Malonyl-[acyl-carrier protein] (R01626, EC 2.3.1.39). Catalysed by [acyl-carrier-protein] S-malonyltransferase: Bm2866 (BM_BM2866).
* Acetyl-CoA + Oxaloacetate <=> Citrate. ATP + Citrate + CoA <=> ADP + Orthophosphate + Acetyl-CoA + Oxaloacetate (R00352, EC 2.3.3.8). Catalysed by ATP citrate (pro-S)-lyase: Bm1778 (BM_BM1778).
* Acetyl-CoA <=> Malonyl-CoA. ATP + Acetyl-CoA + HCO3- <=> ADP + Orthophosphate + Malonyl-CoA (R00742, EC 6.4.1.2). Catalysed by acetyl-CoA carboxylase / biotin carboxylase 1: Bma-pod-2 (BM_BM6243).
* Acetaldehyde <=> Acetate. Acetaldehyde + NAD+ + H2O <=> Acetate + NADH + H+ (R00710, EC 1.2.1.3). Catalysed by aldehyde dehydrogenase (NAD+): Bm5599 (BM_BM5599); aldehyde dehydrogenase family 9 member A1: Bma-alh-11 (BM_BM4035).
* Acetate <=> Acetyl-CoA. ATP + Acetate + CoA <=> AMP + Diphosphate + Acetyl-CoA (R00235, EC 6.2.1.1). Catalysed by acetyl-CoA synthetase: Bma-acs-19 (BM_BM2623).
* Propanoyl-CoA + Acetyl-CoA <=> 2-Methylacetoacetyl-CoA. Propanoyl-CoA + Acetyl-CoA <=> CoA + 2-Methylacetoacetyl-CoA (R00927, EC 2.3.1.16). Catalysed by acetyl-CoA acyltransferase: Bm1745.
* trans-Cinnamate <=> Cinnamoyl-CoA. ATP + trans-Cinnamate + CoA <=> AMP + Diphosphate + Cinnamoyl-CoA (R02255, EC 6.2.1.12). Catalysed by 4-coumarate--CoA ligase: Bma-acs-12.
* Very-long-chain acyl-CoA + Malonyl-CoA <=> Very-long-chain 3-oxoacyl-CoA. Very-long-chain acyl-CoA + Malonyl-CoA <=> Very-long-chain 3-oxoacyl-CoA + CO2 + CoA (R10825, EC 2.3.1.199). Catalysed by elongation of very long chain fatty acids protein 6: Bma-elo-3 (BM_BM3039), Bma-elo-5 (BM_BM4008), Bma-elo-6 (BM_BM4009), Bma-elo-2.2 (BM_BM6605), Bma-elo-9 (BM_BM6752), Bma-elo-1 (BM_BM9655).
* Malonyl-CoA <=> Dodecanoyl-[acyl-carrier protein]. Malonyl-CoA + Acetyl-CoA <=> Dodecanoyl-[acyl-carrier protein] (R11671). Catalysed by [acyl-carrier-protein] S-malonyltransferase: Bm2866.
* L-Aspartate <=> Oxaloacetate. L-Aspartate + 2-Oxoglutarate <=> Oxaloacetate + L-Glutamate (R00355, EC 2.6.1.1). Catalysed by aspartate aminotransferase, cytoplasmic: Bma-got-1.2.
* Pyruvate <=> Phosphoenolpyruvate. ATP + Pyruvate <=> ADP + Phosphoenolpyruvate (R00200, EC 2.7.1.40). Catalysed by pyruvate kinase: Bma-pyk-2.2 (BM_BM10221), Bma-pyk-1 (BM_BM3590), Bma-pyk-2.1 (BM_BM8032).
* Pyruvate <=> Acetyl-CoA. Pyruvate + CoA + NAD+ <=> Acetyl-CoA + CO2 + NADH + H+ (R00209, EC 1.2.1.104). Catalysed by pyruvate dehydrogenase E1 component subunit alpha: Bma-pdha-1.1 (BM_BM11079), Bma-pdha-1.2 (BM_BM13682); pyruvate dehydrogenase E1 component subunit beta: Bma-pdhb-1.1 (BM_BM7953), Bma-pdhb-1.2 (BM_BM9000); dihydrolipoyl dehydrogenase: Bma-dld-1.
* Oxaloacetate <=> Phosphoenolpyruvate. GTP + Oxaloacetate <=> GDP + Phosphoenolpyruvate + CO2 (R00431, EC 4.1.1.32). Catalysed by phosphoenolpyruvate carboxykinase (GTP): Bma-pck-2 (BM_BM5340).
* Oxaloacetate <=> Phosphoenolpyruvate. ITP + Oxaloacetate <=> IDP + Phosphoenolpyruvate + CO2 (R00726, EC 4.1.1.32). Catalysed by phosphoenolpyruvate carboxykinase (GTP): Bma-pck-2.
* Caffeate <=> Caffeoyl-CoA. ATP + Caffeate + CoA <=> AMP + Diphosphate + Caffeoyl-CoA (R01943, EC 6.2.1.12). Catalysed by 4-coumarate--CoA ligase: Bma-acs-12.
* Ferulate <=> Feruloyl-CoA. ATP + Ferulate + CoA <=> AMP + Diphosphate + Feruloyl-CoA (R02194, EC 6.2.1.12). Catalysed by 4-coumarate--CoA ligase: Bma-acs-12.
* Sinapyl alcohol <=> Syringyl lignin (R03919, EC 1.11.1.7). Catalysed by peroxiredoxin 6: Bma-prdx-6 (BM_BM6417).
* Sinapate <=> Sinapoyl-CoA. ATP + Sinapate + CoA <=> AMP + Diphosphate + Sinapoyl-CoA (R02221, EC 6.2.1.12). Catalysed by 4-coumarate--CoA ligase: Bma-acs-12.
* 5-Hydroxyferulic acid <=> 5-Hydroxyferuloyl-CoA. 5-Hydroxyferulic acid + CoA + ATP <=> 5-Hydroxyferuloyl-CoA + AMP + Diphosphate (R06583, EC 6.2.1.12). Catalysed by 4-coumarate--CoA ligase: Bma-acs-12.
* 3,4-Dihydroxy-L-phenylalanine <=> Dopamine. 3,4-Dihydroxy-L-phenylalanine <=> Dopamine + CO2 (R02080, EC 4.1.1.28). Catalysed by aromatic-L-amino-acid/L-tryptophan decarboxylase: Bma-basl-1.
* L-Tyrosine <=> 3,4-Dihydroxy-L-phenylalanine. L-Tyrosine + Oxygen <=> 3,4-Dihydroxy-L-phenylalanine + H2O (R00731, EC 1.14.18.1). Catalysed by tyrosinase: Bm3483 (BM_BM3483).
* L-Tyrosine <=> 3-(4-Hydroxyphenyl)pyruvate. L-Tyrosine + 2-Oxoglutarate <=> 3-(4-Hydroxyphenyl)pyruvate + L-Glutamate (R00734, EC 2.6.1.1). Catalysed by aspartate aminotransferase, cytoplasmic: Bma-got-1.2.
* L-Tyrosine <=> Tyramine. L-Tyrosine <=> Tyramine + CO2 (R00736, EC 4.1.1.28). Catalysed by aromatic-L-amino-acid/L-tryptophan decarboxylase: Bma-basl-1.
* Tyramine <=> Dopamine. Tyramine + Oxygen + NADH + H+ <=> Dopamine + NAD+ + H2O (R02383, EC 1.14.18.1). Catalysed by tyrosinase: Bm3483.
* L-Tyrosine <=> 3,4-Dihydroxy-L-phenylalanine. L-Tyrosine + Tetrahydrobiopterin + Oxygen <=> 3,4-Dihydroxy-L-phenylalanine + 4a-Hydroxytetrahydrobiopterin (R07212, EC 1.14.16.2). Catalysed by tyrosine 3-monooxygenase: Bma-cat-2 (BM_BM4930).
* Coniferyl alcohol <=> Guaiacyl lignin (R02596, EC 1.11.1.7). Catalysed by peroxiredoxin 6: Bma-prdx-6.
* 4-Coumaryl alcohol <=> p-Hydroxyphenyl lignin (R04007, EC 1.11.1.7). Catalysed by peroxiredoxin 6: Bma-prdx-6.
* Dimethylallyl diphosphate <=> tRNA containing 6-isopentenyladenosine. Dimethylallyl diphosphate + tRNA adenine <=> Diphosphate + tRNA containing 6-isopentenyladenosine (R01122, EC 2.5.1.75). Catalysed by tRNA dimethylallyltransferase: Bma-gro-1 (BM_BM11946).
* Menaquinone <=> 2,3-Epoxymenaquinone. 2,3-Epoxymenaquinone + Dithiothreitol <=> Menaquinone + Oxidized dithiothreitol + H2O (R09992, EC 1.17.4.4). Catalysed by vitamin-K-epoxide reductase (warfarin-sensitive): Bm605 (BM_BM605).
* Phylloquinone <=> Vitamin K1 epoxide. Phylloquinone + Oxidized dithiothreitol + H2O <=> Vitamin K1 epoxide + Dithiothreitol (R03511, EC 1.17.4.4). Catalysed by vitamin-K-epoxide reductase (warfarin-sensitive): Bm605.
* 2-Oxoglutarate <=> Succinyl-CoA. 2-Oxoglutarate + CoA + NAD+ <=> Succinyl-CoA + CO2 + NADH + H+ (R08549, EC 1.2.1.105). Catalysed by 2-oxoglutarate dehydrogenase E1 component: Bma-ogdh-1 (BM_BM13728); dihydrolipoyl dehydrogenase: Bma-dld-1; 2-oxoglutarate dehydrogenase E2 component (dihydrolipoamide succinyltransferase): Bma-dlst-1.1 (BM_BM18211).
* Heme <=> Heme O. Heme + H2O + trans,trans-Farnesyl diphosphate <=> Heme O + Diphosphate (R07411, EC 2.5.1.141). Catalysed by heme o synthase: Bma-cox-10 (BM_BM6580).
* Heme O <=> Heme A. Heme O + H2O + 2 Acceptor <=> Heme A + 2 Reduced acceptor (R07412, EC 1.17.99.9). Catalysed by heme a synthase: Bma-cox-15 (BM_BM5613).
* 3-Phospho-D-glycerate <=> 3-Phospho-D-glyceroyl phosphate. ATP + 3-Phospho-D-glycerate <=> ADP + 3-Phospho-D-glyceroyl phosphate (R01512, EC 2.7.2.3). Catalysed by phosphoglycerate kinase: Bma-pgk-1 (BM_BM13839).
* L-Serine <=> L-Cysteine. L-Serine + Hydrogen sulfide <=> L-Cysteine + H2O (R00891, EC 4.2.1.22). Catalysed by cystathionine beta-synthase: Bm4331 (BM_BM4331).
* L-Serine <=> L-Cystathionine. L-Serine + L-Homocysteine <=> L-Cystathionine + H2O (R01290, EC 4.2.1.22). Catalysed by cystathionine beta-synthase: Bm4331.
* L-Cystathionine <=> L-Cysteine. L-Cystathionine + H2O <=> L-Cysteine + Ammonia + 2-Oxobutanoate (R01001, EC 4.4.1.1). Catalysed by cystathionine gamma-lyase: Bm7629 (BM_BM7629).
* L-Cystathionine <=> L-Homocysteine. L-Cystathionine + H2O <=> L-Homocysteine + Ammonia + Pyruvate (R01286, EC 4.4.1.13). Catalysed by kynurenine---oxoglutarate transaminase / cysteine-S-conjugate beta-lyase / glutamine---phenylpyruvate transaminase: Bm5187 (BM_BM5187).
* 2-Oxo-5-methylthiopentanoic acid <=> Homomethionine. 2-Oxo-5-methylthiopentanoic acid + L-Amino acid <=> Homomethionine + 2-Oxo acid (R08622, EC 2.6.1.-). Catalysed by branched-chain amino acid aminotransferase: Bma-bcat-1.
* L-Homocysteine <=> L-Methionine. S-Methyl-L-methionine + L-Homocysteine <=> 2 L-Methionine (R11063, EC 2.1.1.10). Catalysed by homocysteine S-methyltransferase: Bm10931 (BM_BM10931).
* D-Glycerate <=> 2-Phospho-D-glycerate. D-Glycerate + ATP <=> 2-Phospho-D-glycerate + ADP (R08572, EC 2.7.1.165). Catalysed by glycerate 2-kinase: Bm2166 (BM_BM2166).
* 2-Phospho-D-glycerate <=> Phosphoenolpyruvate. 2-Phospho-D-glycerate <=> Phosphoenolpyruvate + H2O (R00658, EC 4.2.1.11). Catalysed by enolase 1/2/3: Bma-enol-1.2 (BM_BM13965).
* 2-Phospho-D-glycerate <=> 3-Phospho-D-glycerate (R01518, EC 5.4.2.12). Catalysed by 2,3-bisphosphoglycerate-independent phosphoglycerate mutase: Bma-ipgm-1 (BM_BM13317).
* Ammonia <=> L-Glutamine. L-Glutamine + H2O <=> L-Glutamate + Ammonia (R00256, EC 3.5.1.2). Catalysed by glutaminase: Bma-glna-3 (BM_BM11573), Bma-glna-1 (BM_BM2104).
* L-Proline <=> (S)-1-Pyrroline-5-carboxylate. L-Proline + NAD+ <=> (S)-1-Pyrroline-5-carboxylate + NADH + H+ (R01248, EC 1.5.1.2). Catalysed by pyrroline-5-carboxylate reductase: Bm4441 (BM_BM4441).
* L-Proline <=> (S)-1-Pyrroline-5-carboxylate. L-Proline + NADP+ <=> (S)-1-Pyrroline-5-carboxylate + NADPH + H+ (R01251, EC 1.5.1.2). Catalysed by pyrroline-5-carboxylate reductase: Bm4441.
* L-Proline <=> (S)-1-Pyrroline-5-carboxylate. L-Proline + Quinone <=> (S)-1-Pyrroline-5-carboxylate + Hydroquinone (R01253, EC 1.5.5.2). Catalysed by proline dehydrogenase: Bm1845 (BM_BM1845).
* ATP + Glycerone <=> ADP + Glycerone phosphate (R01011, EC 2.7.1.29). Catalysed by triose/dihydroxyacetone kinase / FAD-AMP lyase (cyclizing): Bm6148 (BM_BM6148).
* ATP + 1-Acylglycerol <=> ADP + 1-Acyl-sn-glycerol 3-phosphate (R02757, EC 2.7.1.94). Catalysed by acylglycerol kinase: Bm4247 (BM_BM4247).
* Links 1-Acylglycerol and Glycerol. 1-Acylglycerol + H2O <=> Glycerol + Fatty acid (R01351, EC 3.1.1.23). Catalysed by abhydrolase domain-containing protein 16A: Bm3882 (BM_BM3882).
* Links D-Glyceraldehyde and D-Glycerate. D-Glyceraldehyde + NAD+ + H2O <=> D-Glycerate + NADH + H+ (R01752, EC 1.2.1.3). Catalysed by aldehyde dehydrogenase (NAD+): Bm5599; aldehyde dehydrogenase family 9 member A1: Bma-alh-11.
* 1,2-Diacyl-sn-glycerol <=> Phosphatidate. Phosphatidate + H2O <=> 1,2-Diacyl-sn-glycerol + Orthophosphate (R02239, EC 3.1.3.4). Catalysed by phospholipid phosphatase: Bma-plpp-1.1 (BM_BM4298); phosphatidate phosphatase LPIN: Bma-lpin-1 (BM_BM4691).
* Phosphatidylserine <=> Phosphatidylethanolamine. Phosphatidylserine <=> Phosphatidylethanolamine + CO2 (R02055, EC 4.1.1.65). Catalysed by phosphatidylserine decarboxylase: Bma-psd-1 (BM_BM1773).
* Phosphatidylethanolamine <=> Phosphatidate. Phosphatidylethanolamine + H2O <=> Ethanolamine + Phosphatidate (R02051, EC 3.1.4.4). Catalysed by phospholipase D1/2: Bma-pld-1 (BM_BM12216); phospholipase D3/4: Bm3244 (BM_BM3244), Bm5575 (BM_BM5575).

This pathway is Biosynthesis of secondary metabolites - Brugia malayi (filaria).
KEGG pathway bmy01110
Class: Pathway map
